One subsystem of Generated by homology with MetaCyc database (JunGeng/Microbiota-D3), a genome-scale metabolic model of Dorea formicigenerans ATCC 27755: 3 reactions and 2 genes.

1. UDP-N-acetylglucosamine 4,6-dehydratase;UDP-N-acetylglucosamine 4,6-dehydratase (configuration-inverting), EC 4.2.1.115
   UDP-N-acetyl-alpha-D-glucosamine => UDP-2-acetamido-2,6-dideoxy-beta-L-arabino-hex-4-ulose + H2O  (system)
   Genes: NQ560_RS02610
   Rhea 26112

2. UDP-2-acetamido-2,6-dideoxy-beta-L-arabino-hex-4-ulose 3-epimerase
   UDP-2-acetamido-2,6-dideoxy-beta-L-arabino-hex-4-ulose => UDP-2-acetamido-2,6-dideoxy-beta-L-lyxo-4-hexulose  (system)
   Genes: NQ560_RS02630
   Evidence: PMID 12464616

3. UDP-2-acetamido-2,6-dideoxy-beta-L-talose dehydrogenase
   UDP-N-acetyl-beta-L-pneumosamine + NAD(P)+ <=> UDP-2-acetamido-2,6-dideoxy-beta-L-lyxo-4-hexulose + NADH-P-OR-NOP + H+  (system)
   Genes: NQ560_RS02630
   Evidence: PMID 12464616

Subsystem: UDP-N-acetyl-beta-L-fucosamine biosynthesis